Porphyrin and chlorophyll metabolism in Saccharomyces cerevisiae S288C
Subsystem of The Consensus Genome-Scale Metabolic Model of Yeast (hongzhonglu/digital_cell_course), a genome-scale metabolic model of Saccharomyces cerevisiae S288C. It holds 14 reactions and 13 genes.

- H+ + L-glycine + succinyl-CoA -> 5-aminolevulinate + CO2 + CoA in the mitochondrion. 5-aminolevulinate synthase (EC 2.3.1.37), encoded by HEM1.
- ATP + L-glutamate + tRNA(Glu) -> AMP + diphosphate + Glu-tRNA(Glu) in the cytoplasm. glutamyl-tRNA synthetase (EC 6.1.1.17), encoded by GUS1.
- ATP + L-glutamate + tRNA(Glu) -> AMP + diphosphate + Glu-tRNA(Glu) in the mitochondrion. glutamyl-tRNA synthetase (EC 6.1.1.17), encoded by MSE1. PMID 7607232.
- 2 5-aminolevulinate -> H+ + 2 H2O + porphobilinogen in the cytoplasm. porphobilinogen synthase (EC 4.2.1.24), encoded by HEM2.
- H2O + 4 porphobilinogen -> 4 ammonium + preuroporphyrinogen in the cytoplasm. hydroxymethylbilane synthase (EC 2.5.1.61), encoded by HEM3.
- preuroporphyrinogen -> H2O + uroporphyrinogen III in the cytoplasm. uroporphyrinogen-III synthase (EC 4.2.1.75), encoded by HEM4.
- 4 H+ + uroporphyrinogen III -> 4 CO2 + coproporphyrinogen III in the cytoplasm. uroporphyrinogen decarboxylase (uroporphyrinogen III) (EC 4.1.1.37), encoded by HEM12.
- coproporphyrinogen III + 2 H+ + oxygen -> 2 CO2 + 2 H2O + protoporphyrinogen in the cytoplasm. coproporphyrinogen oxidase (O2 required) (EC 1.3.3.3), encoded by HEM13.
- 2 S-adenosyl-L-methionine + uroporphyrinogen III -> H+ + precorrin-2 + 2 S-adenosyl-L-homocysteine in the cytoplasm. uroporphyrinogen methyltransferase (EC 2.1.1.107), encoded by MET1.
- NAD + precorrin-2 -> H+ + NADH + sirohydrochlorin in the cytoplasm. sirohydrochlorin dehydrogenase (EC 1.3.1.76, 4.99.1.4), encoded by MET8. PMID 11980703.
- iron(2+) + sirohydrochlorin -> 3 H+ + siroheme in the cytoplasm. sirohydrochlorin ferrochetalase (EC 1.3.1.76, 4.99.1.4), encoded by MET8. PMID 11980703.
- 3 oxygen + 2 protoporphyrinogen -> 6 H2O + 2 protoporphyrin in the mitochondrion. protoporphyrinogen oxidase (EC 1.3.3.4), encoded by HEM14.
- iron(2+) + protoporphyrin -> ferroheme b + 2 H+ in the mitochondrion. ferrochelatase (EC 4.99.1.1), encoded by HEM15.
- farnesyl diphosphate + ferroheme b + H2O -> diphosphate + heme o in the mitochondrion. Heme O synthase (EC 2.5.1.-), encoded by COX10. PMID 11788607.